A KEGG organism pathway
Organism: Rickettsia amblyommatis GAT-30V (Prokaryotes > Bacteria > Alphaproteobacteria > Rickettsia)
Projected from a reference pathway through KEGG orthologs, so not all of it need apply to this organism.

Reactions
  L-Leucine <=> 4-Methyl-2-oxopentanoate. L-Leucine + 2-Oxoglutarate <=> 4-Methyl-2-oxopentanoate + L-Glutamate (R01090, EC 2.6.1.42). Catalysed by branched-chain amino acid aminotransferase: MCE_03855.
  Enzyme N6-(dihydrolipoyl)lysine => Enzyme N6-(lipoyl)lysine. Enzyme N6-(dihydrolipoyl)lysine + NAD+ <=> Enzyme N6-(lipoyl)lysine + NADH + H+ (R07618, EC 1.8.1.4). Catalysed by dihydrolipoyl dehydrogenase: MCE_05475, MCE_07795.
  Propanoyl-CoA => (S)-Methylmalonyl-CoA. ATP + Propanoyl-CoA + HCO3- <=> ADP + Orthophosphate + (S)-Methylmalonyl-CoA (R01859, EC 6.4.1.3). Catalysed by propionyl-CoA carboxylase alpha subunit: MCE_06300; propionyl-CoA carboxylase beta subunit: MCE_06305.
  2-Methylbut-2-enoyl-CoA => (2S,3S)-3-Hydroxy-2-methylbutanoyl-CoA. (2S,3S)-3-Hydroxy-2-methylbutanoyl-CoA <=> 2-Methylbut-2-enoyl-CoA + H2O (R04204, EC 4.2.1.17). Catalysed by 3-hydroxyacyl-CoA dehydrogenase / enoyl-CoA hydratase / 3-hydroxybutyryl-CoA epimerase: MCE_04950.
  (2S,3S)-3-Hydroxy-2-methylbutanoyl-CoA <=> 2-Methylacetoacetyl-CoA. (2S,3S)-3-Hydroxy-2-methylbutanoyl-CoA + NAD+ <=> 2-Methylacetoacetyl-CoA + NADH + H+ (R04203, EC 1.1.1.35). Catalysed by 3-hydroxyacyl-CoA dehydrogenase / enoyl-CoA hydratase / 3-hydroxybutyryl-CoA epimerase: MCE_04950.
  Acetyl-CoA <=> Acetoacetyl-CoA. 2 Acetyl-CoA <=> CoA + Acetoacetyl-CoA (R00238, EC 2.3.1.9). Catalysed by acetyl-CoA C-acetyltransferase: MCE_07270.
  2-Methylprop-2-enoyl-CoA => (S)-3-Hydroxyisobutyryl-CoA. 2-Methylprop-2-enoyl-CoA + H2O <=> (S)-3-Hydroxyisobutyryl-CoA (R04224, EC 4.2.1.17). Catalysed by 3-hydroxyacyl-CoA dehydrogenase / enoyl-CoA hydratase / 3-hydroxybutyryl-CoA epimerase: MCE_04950.
  3-Methylcrotonyl-CoA <=> 3-Hydroxyisovaleryl-CoA. 3-Hydroxyisovaleryl-CoA <=> 3-Methylcrotonyl-CoA + H2O (R04137, EC 4.2.1.17). Catalysed by 3-hydroxyacyl-CoA dehydrogenase / enoyl-CoA hydratase / 3-hydroxybutyryl-CoA epimerase: MCE_04950.
  Acetoacetate <=> Acetoacetyl-CoA. Succinyl-CoA + Acetoacetate <=> Succinate + Acetoacetyl-CoA (R00410, EC 2.8.3.5). Catalysed by 3-oxoacid CoA-transferase subunit A: MCE_06060; 3-oxoacid CoA-transferase subunit B: MCE_06065.
  L-Valine <=> 3-Methyl-2-oxobutanoic acid. L-Valine + 2-Oxoglutarate <=> 3-Methyl-2-oxobutanoic acid + L-Glutamate (R01214, EC 2.6.1.42). Catalysed by branched-chain amino acid aminotransferase: MCE_03855.
  L-Isoleucine <=> (S)-3-Methyl-2-oxopentanoic acid. L-Isoleucine + 2-Oxoglutarate <=> (S)-3-Methyl-2-oxopentanoic acid + L-Glutamate (R02199, EC 2.6.1.42). Catalysed by branched-chain amino acid aminotransferase: MCE_03855.

The pathway described above: Valine, leucine and isoleucine degradation - Rickettsia amblyommatis GAT-30V
KEGG pathway ram00280
Class: Metabolism > Amino acid metabolism
